One subsystem of ENGRO 2 (CompBtBs/FalseDiscoveriesAnalysis), a genome-scale metabolic model of Homo sapiens: 8 reactions and 11 genes.
The model file names no subsystems; reactions are grouped by the subsystem or pathway that their identifiers have in BiGG, VMH, KEGG or MetaCyc, so a group may be only a fragment of its pathway.

1. G6PD, EC 1.1.1.363, 1.1.1.49
   glucose6phosphatec + NADPc <-> glucono1_5lactone6phosphatec + Hc + NADPHc  (cytosol)
   Genes: G6PD

2. PGLS, EC 3.1.1.31
   glucono1_5lactone6phosphatec + H2Oc -> 6phosphoDgluconatec + Hc  (cytosol)
   Genes: H6PD or PGLS

3. 6PGD, EC 1.1.1.351, 1.1.1.44
   6phosphoDgluconatec + NADPc -> CO2c + NADPHc + ribulose5phosphatec  (cytosol)
   Genes: PGD

4. Ribose-5-phosphate isomerase, EC 5.3.1.6
   ribulose5phosphatec <-> ribose5phosphatec  (cytosol)
   Genes: RPIA

5. TKT, EC 2.2.1.1
   ribose5phosphatec + Dxylulose5phosphatec <-> GAPc + sedoheptulose7phosphatec  (cytosol)
   Genes: TKTL1 or TKTL2 or TKT

6. TKT1, EC 2.2.1.1
   erythrose4phosphatec + Dxylulose5phosphatec <-> fructose6phosphatec + GAPc  (cytosol)
   Genes: TKTL1 or TKTL2 or TKT

7. TALDO1, EC 2.2.1.2
   GAPc + sedoheptulose7phosphatec <-> erythrose4phosphatec + fructose6phosphatec  (cytosol)
   Genes: TALDO1

8. Ribulose 5-phosphate 3-epimerase, EC 5.1.3.1
   ribulose5phosphatec <-> Dxylulose5phosphatec  (cytosol)
   Genes: RPE or RPEL1

Subsystem: Pentose phosphate pathway